tunicamycin biosynthesis in an organism or community that the file does not name
Subsystem of BY (cumbof/muODE), a genome-scale metabolic model of an organism or community that the file does not name. It holds 30 reactions and 4 genes.

1. NAD+ phosphohydrolase (rxn00076_c0), EC 3.6.1.23, 3.6.1.9
   H2O + NAD => 2 H+ + AMP + Nicotinamide ribonucleotide  (cytosol)
   Genes: CM170637_1_2633 or CM170637_1_4714 or CM170637_1_661
   KEGG R00103; MetaNetX MNXR101861

2. Nicotinamide ribonucleotide phosphohydrolase (rxn01670_c0), EC 3.1.3.5
   H2O + Nicotinamide ribonucleotide => Phosphate + N-Ribosylnicotinamide  (cytosol)
   Genes: CM170637_1_2145
   KEGG R02323; MetaNetX MNXR101970

3. FAD nucleotidohydrolase (rxn00121_c0), EC 3.6.1.23, 3.6.1.9
   H2O + FAD => 2 H+ + AMP + FMN  (cytosol)
   Genes: CM170637_1_2633 or CM170637_1_4714 or CM170637_1_661
   KEGG R00160; MetaNetX MNXR99209

4. Adenosine 5'-monophosphate phosphohydrolase (rxn00132_c0), EC 3.1.3.5
   H2O + AMP => Phosphate + Adenosine  (cytosol)
   Genes: CM170637_1_2145
   KEGG R00183; MetaNetX MNXR102037

5. UDP-glucose glucophosphohydrolase (rxn00212_c0), EC 3.6.1.23, 3.6.1.9
   H2O + UDP-glucose => 2 H+ + UMP + Glucose-1-phosphate  (cytosol)
   Genes: CM170637_1_2633 or CM170637_1_4714 or CM170637_1_661
   MetaNetX MNXR105070

6. Uridine 5'-monophosphate phosphohydrolase (rxn00708_c0), EC 3.1.3.5
   H2O + UMP => Phosphate + Uridine  (cytosol)
   Genes: CM170637_1_2145
   KEGG R00963; MetaNetX MNXR102032

7. GTP diphosphohydrolase (diphosphate-forming) (rxn00301_c0), EC 3.6.1.23, 3.6.1.9
   H2O + GTP => PPi + 2 H+ + GMP  (cytosol)
   Genes: CM170637_1_2633 or CM170637_1_4714 or CM170637_1_661
   KEGG R00426; MetaNetX MNXR102052

8. Guanosine 5'-monophosphate phosphohydrolase (rxn00913_c0), EC 3.1.3.5
   H2O + GMP => Phosphate + Guanosine  (cytosol)
   Genes: CM170637_1_2145
   KEGG R01227; MetaNetX MNXR100381

9. 3'-phosphoadenylyl-sulfate sulfohydrolase (rxn00359_c0), EC 3.6.1.23, 3.6.1.9
   H2O + 3-phosphoadenylylsulfate => 2 H+ + Adenosine 3-5-bisphosphate + Sulfate  (cytosol)
   Genes: CM170637_1_2633 or CM170637_1_4714 or CM170637_1_661
   KEGG R00507; MetaNetX MNXR102378

10. Cytidine-5'-monophosphate phosphohydrolase (rxn00363_c0), EC 3.1.3.5
   H2O + CMP => Phosphate + Cytidine  (cytosol)
   Genes: CM170637_1_2145
   KEGG R00511; MetaNetX MNXR102034

11. Uridine triphosphate pyrophosphohydrolase (rxn00463_c0), EC 3.6.1.23, 3.6.1.9
   H2O + UTP => PPi + 2 H+ + UMP  (cytosol)
   Genes: CM170637_1_2633 or CM170637_1_4714 or CM170637_1_661
   KEGG R00662; MetaNetX MNXR102055

12. Inosine 5'-triphosphate pyrophosphohydrolase (rxn00514_c0), EC 3.6.1.23, 3.6.1.9
   H2O + ITP => PPi + 2 H+ + IMP  (cytosol)
   Genes: CM170637_1_2633 or CM170637_1_4714 or CM170637_1_661
   KEGG R00720; MetaNetX MNXR102056

13. Inosine 5'-monophosphate phosphohydrolase (rxn00831_c0), EC 3.1.3.5
   H2O + IMP => Phosphate + Inosine  (cytosol)
   Genes: CM170637_1_2145
   KEGG R01126; MetaNetX MNXR102030

14. Thymidylate 5'-phosphohydrolase (rxn01145_c0), EC 3.1.3.5
   H2O + dTMP => Phosphate + Thymidine  (cytosol)
   Genes: CM170637_1_2145
   KEGG R01569; MetaNetX MNXR102035

15. 2'-Deoxycytidine 5'-monophosphate phosphohydrolase (rxn01218_c0), EC 3.1.3.5
   H2O + dCMP => Phosphate + Deoxycytidine  (cytosol)
   Genes: CM170637_1_2145
   KEGG R01664; MetaNetX MNXR102033

16. 2'-Deoxyguanosine 5'-triphosphate diphosphohydrolase (rxn01351_c0), EC 3.6.1.23, 3.6.1.9
   H2O + dGTP => PPi + 2 H+ + dGMP  (cytosol)
   Genes: CM170637_1_2633 or CM170637_1_4714 or CM170637_1_661
   KEGG R01855; MetaNetX MNXR102049

17. 2'-Deoxyguanosine 5'-monophosphate phosphohydrolase (rxn01445_c0), EC 3.1.3.5
   H2O + dGMP => Phosphate + Deoxyguanosine  (cytosol)
   Genes: CM170637_1_2145
   KEGG R01968; MetaNetX MNXR102038

18. 2'-Deoxyadenosine 5'-monophosphate phosphohydrolase (rxn01507_c0), EC 3.1.3.5
   H2O + dAMP => Phosphate + Deoxyadenosine  (cytosol)
   Genes: CM170637_1_2145
   KEGG R02088; MetaNetX MNXR102036

19. dUTP nucleotidohydrolase (rxn01519_c0), EC 3.6.1.23, 3.6.1.9
   H2O + dUTP => PPi + 2 H+ + dUMP  (cytosol)
   Genes: CM170637_1_2633 or CM170637_1_4714 or CM170637_1_661
   KEGG R02100; MetaNetX MNXR97822

20. 2'-Deoxyuridine 5'-monophosphate phosphohydrolase (rxn01521_c0), EC 3.1.3.5
   H2O + dUMP => Phosphate + Deoxyuridine  (cytosol)
   Genes: CM170637_1_2145
   KEGG R02102; MetaNetX MNXR102028

21. XTP pyrophosphohydrolase (rxn01962_c0), EC 3.6.1.23, 3.6.1.9
   H2O + XTP => PPi + 2 H+ + XMP  (cytosol)
   Genes: CM170637_1_2633 or CM170637_1_4714 or CM170637_1_661
   KEGG R02720; MetaNetX MNXR102051

22. Xanthosine 5'-phosphate phosphohydrolase (rxn01961_c0), EC 3.1.3.5
   H2O + XMP => Phosphate + Xanthosine  (cytosol)
   Genes: CM170637_1_2145
   KEGG R02719; MetaNetX MNXR102029

23. Deamino-NAD+ nucleotidohydrolase (rxn02154_c0), EC 3.6.1.23, 3.6.1.9
   H2O + Deamido-NAD => 2 H+ + AMP + Nicotinate ribonucleotide  (cytosol)
   Genes: CM170637_1_2633 or CM170637_1_4714 or CM170637_1_661
   KEGG R03004; MetaNetX MNXR97624

24. Nicotinate D-ribonucleotide phosphohydrolase (rxn02400_c0), EC 3.1.3.5
   H2O + Nicotinate ribonucleotide => Phosphate + Nicotinate D-ribonucleoside  (cytosol)
   Genes: CM170637_1_2145
   KEGG R03346; MetaNetX MNXR102027

25. Dephospho-CoA nucleotidohydrolase (rxn02176_c0), EC 3.6.1.23, 3.6.1.9
   H2O + Dephospho-CoA => 2 H+ + AMP + Phosphopantetheine  (cytosol)
   Genes: CM170637_1_2633 or CM170637_1_4714 or CM170637_1_661
   KEGG R03036; MetaNetX MNXR97763

26. 2'-Deoxyinosine-5'-triphosphate pyrophosphohydrolase (rxn02518_c0), EC 3.6.1.23, 3.6.1.9
   H2O + dITP => PPi + 2 H+ + dIMP  (cytosol)
   Genes: CM170637_1_2633 or CM170637_1_4714 or CM170637_1_661
   KEGG R03531; MetaNetX MNXR102050

27. 5'-nucleotidase (dIMP) (rxn09010_c0), EC 3.1.3.5
   H2O + dIMP => Phosphate + Deoxyinosine  (cytosol)
   Genes: CM170637_1_2145

28. 5'-ribonucleotide phosphohydrolase (rxn05050_c0), EC 3.1.3.5
   H2O + 5'-Ribonucleotide => Phosphate + H+ + Ribonucleoside  (cytosol)
   Genes: CM170637_1_2145
   KEGG R07297; MetaNetX MNXR110972

29. Dinucleotide nucleotidohydrolase (rxn05763_c0), EC 3.6.1.23, 3.6.1.9
   H2O + Dinucleotide => 2 Mononucleotide  (cytosol)
   Genes: CM170637_1_2633 or CM170637_1_4714 or CM170637_1_661
   KEGG R00056; MetaNetX MNXR106363

30. inosine triphosphate pyrophosphatase (rxn11771_c0), EC 3.6.1.23, 3.6.1.9
   H2O + 6-Thioinosine-5'-triphosphate => PPi + H+ + 6-Thioinosine 5'-monophosphate  (cytosol)
   Genes: CM170637_1_2633 or CM170637_1_4714 or CM170637_1_661
   KEGG R08243; MetaNetX MNXR111800

Genes: CM170637_1_2633, CM170637_1_4714, CM170637_1_661, CM170637_1_2145